A KEGG organism pathway
Organism: Streptomyces sp. SirexAA-E (Prokaryotes > Bacteria > Actinomycetota > Streptomyces)
The steps and any description are KEGG's general ones. This genome's genes are matched to them by orthology.
Only part of this genome's gene assignments is listed here.

[Reactions]
* Demethylphosphinothricin => N-Acetyldemethylphosphinothricin. Demethylphosphinothricin + Acetyl-CoA <=> N-Acetyldemethylphosphinothricin + CoA (R08871, EC 2.3.1.183). Catalysed by phosphinothricin acetyltransferase: SACTE_2662.
* L-Phosphinothricin => N-Acetylphosphinothricin. Acetyl-CoA + L-Phosphinothricin <=> CoA + N-Acetylphosphinothricin (R08938, EC 2.3.1.183). Catalysed by phosphinothricin acetyltransferase: SACTE_2662.

This pathway is Phosphonate and phosphinate metabolism - Streptomyces sp. SirexAA-E.
KEGG pathway ssx00440
Class: Metabolism > Metabolism of other amino acids
